Pyruvate metabolism in Dorea formicigenerans ATCC 27755
Subsystem of AGORA 1.03 Dorea formicigenerans ATCC 27755, a genome-scale metabolic model of Dorea formicigenerans ATCC 27755. It holds 18 reactions and 25 genes.

- Aminoacetaldehyde + Water + Nicotinamide adenine dinucleotide <-> Glycine + 2 proton + Nicotinamide adenine dinucleotide - reduced in the cytosol. aldehyde dehydrogenase (aminoacetaldehyde, nad[c]), encoded by g.1356.peg.2897.
- acetaldehyde + Coenzyme A + Nicotinamide adenine dinucleotide <-> Acetyl-CoA + proton + Nicotinamide adenine dinucleotide - reduced in the cytosol. acetaldehyde dehydrogenase (acetylating) (EC 1.2.1.10), encoded by g.1356.peg.534.
- Acetyl-CoA + Carboxybiotin-carboxyl-carrier protein -> Holocarboxylase (biotin covalent bound to Lys residue of apoC) + Malonyl-CoA in the cytosol. Acetyl-CoA:carbon-dioxide ligase (ADP-forming), encoded by g.1356.peg.125 and (g.1356.peg.24 or g.1356.peg.125).
- Acetyl-CoA + carbon dioxide + Reduced ferredoxin <-> Coenzyme A + Oxidized ferredoxin + proton + pyruvate in the cytosol. Pyruvate-flavodoxin oxidoreductase (EC 1.2.7.-), encoded by g.1356.peg.1687 or g.1356.peg.1322 or g.1356.peg.1210 or g.1356.peg.1840 or g.1356.peg.1668.
- 2 Ferricytochrome c + (S)-lactate <-> 2 Ferrocytochrome C + 2 proton + pyruvate in the cytosol. L-Lactate dehydrogenase, reversible, encoded by g.1356.peg.234.
- Coenzyme A + pyruvate -> Acetyl-CoA + Formate in the cytosol. pyruvate formate lyase (EC 2.3.1.54), encoded by (g.1356.peg.2852 or g.1356.peg.148) or (g.1356.peg.981 or g.1356.peg.2094 or g.1356.peg.2959).
- Acetyl-CoA + hydrogenphosphate <-> Acetyl phosphate + Coenzyme A in the cytosol. phosphotransacetylase (EC 2.3.1.8), encoded by g.1356.peg.253.
- acetate + ATP <-> Acetyl phosphate + ADP in the cytosol. acetate kinase (EC 2.7.2.1, 2.7.2.15), encoded by g.1356.peg.335.
- D-Glyceraldehyde + proton + Nicotinamide adenine dinucleotide - reduced <-> Glycerol + Nicotinamide adenine dinucleotide in the cytosol. alcohol dehydrogenase (glycerol) (EC 1.1.1.21, 1.1.1.72), encoded by g.1356.peg.534.
- butanol + Nicotinamide adenine dinucleotide <-> Butanal + proton + Nicotinamide adenine dinucleotide - reduced in the cytosol. alcohol dehydrogenase (butanol) (EC 1.1.1, 1.1.1.-), encoded by unknown gene and g.1356.peg.2664.
- glycolaldehyde + proton + Nicotinamide adenine dinucleotide - reduced <-> 1,2-Ethanediol + Nicotinamide adenine dinucleotide in the cytosol. Lactaldehyde reductase (glycolaldehyde), encoded by g.1356.peg.2907.
- (S)-lactate + Ubiquinone-8 -> pyruvate + Ubiquinol-8 in the cytosol. L-Lactate dehydrogenase (ubiquinone) (EC 1.1.2.3), encoded by g.1356.peg.234.
- (S)-lactate + Menaquinone 8 -> Menaquinol 8 + pyruvate in the cytosol. L-Lactate dehydrogenase (menaquinone) (EC 1.1.2.3), encoded by g.1356.peg.234.
- (S)-malate(2-) + Nicotinamide adenine dinucleotide phosphate -> carbon dioxide + Nicotinamide adenine dinucleotide phosphate - reduced + pyruvate in the cytosol. Malic Enzyme (NADP) (EC 1.1.1.40), encoded by g.1356.peg.1257.
- Dihydroxyacetone phosphate -> methylglyoxal + hydrogenphosphate in the cytosol. Methylglyoxal Synthase (EC 4.2.3.3), encoded by g.1356.peg.959.
- Reduced glutathione + methylglyoxal -> (R)-S-lactoylglutathionate(1-) in the cytosol. Lactoylglutathione Lyase (EC 4.4.1.5), encoded by g.1356.peg.689.
- Water + (R)-S-lactoylglutathionate(1-) -> Reduced glutathione + proton + (R)-lactate in the cytosol. Hydroxyacylglutathione Hydrolase (EC 3.1.2.6), encoded by g.1356.peg.2836.
- acetate + Diphosphate -> Acetyl phosphate + hydrogenphosphate in the cytosol. Pyrophosphate:acetate phosphotransferase, encoded by g.1356.peg.1995 or g.1356.peg.1753.